Metabolic pathways - Streptomyces rochei (part 7 of 9)
KEGG pathway srj01100
Organism: Streptomyces rochei (Prokaryotes > Bacteria > Actinomycetota > Streptomyces)
Projected from a reference pathway through KEGG orthologs, so not all of it need apply to this organism.

## Further reactions
* Ferulate <=> Feruloyl-CoA. Ferulate + CoA + ATP <=> Feruloyl-CoA + Products of ATP breakdown (R05744, EC 6.2.1.34). Catalysed by trans-feruloyl-CoA synthase: SRO_7307.
* 4-Coumaryl alcohol <=> p-Hydroxyphenyl lignin (R04007, EC 1.11.1.21). Catalysed by catalase-peroxidase: SRO_6931.
* Coniferyl alcohol <=> Guaiacyl lignin (R02596, EC 1.11.1.21). Catalysed by catalase-peroxidase: SRO_6931.
* Sinapyl alcohol <=> Syringyl lignin (R03919, EC 1.11.1.21). Catalysed by catalase-peroxidase: SRO_6931.
* Itaconate <=> Itaconyl-CoA. ATP + Itaconate + CoA <=> ADP + Orthophosphate + Itaconyl-CoA (R02404, EC 6.2.1.5). Catalysed by succinyl-CoA synthetase alpha subunit: SRO_2941; succinyl-CoA synthetase beta subunit: SRO_2942.
* Itaconate <=> Itaconyl-CoA. Succinyl-CoA + Itaconate <=> Succinate + Itaconyl-CoA (R02407, EC 2.8.3.-). Catalysed by itaconate CoA-transferase: SRO_5753.
* 2-Deoxy-5-keto-D-gluconic acid 6-phosphate <=> 2-Deoxy-5-keto-D-gluconic acid. 2-Deoxy-5-keto-D-gluconic acid + ATP <=> 2-Deoxy-5-keto-D-gluconic acid 6-phosphate + ADP (R05661, EC 2.7.1.92). Catalysed by 5-dehydro-2-deoxygluconokinase: SRO_4743.
* D-Fructose 6-phosphate <=> D-Fructose 1,6-bisphosphate. Diphosphate + D-Fructose 6-phosphate <=> Orthophosphate + D-Fructose 1,6-bisphosphate (R00764, EC 2.7.1.90). Catalysed by ATP-dependent phosphofructokinase / diphosphate-dependent phosphofructokinase: SRO_2416, SRO_5341, SRO_6243.
* D-Ribulose 5-phosphate <=> D-Ribulose. ATP + D-Ribulose <=> ADP + D-Ribulose 5-phosphate (R01526, EC 2.7.1.16). Catalysed by L-ribulokinase: SRO_0389.
* GTP <=> Guanosine 3'-diphosphate 5'-triphosphate. ATP + GTP <=> AMP + Guanosine 3'-diphosphate 5'-triphosphate (R00429, EC 2.7.6.5). Catalysed by GTP diphosphokinase / guanosine-3',5'-bis(diphosphate) 3'-diphosphatase: SRO_2042, SRO_5965.
* Guanosine 3'-diphosphate 5'-triphosphate <=> Guanosine 3',5'-bis(diphosphate). Guanosine 3'-diphosphate 5'-triphosphate + H2O <=> Guanosine 3',5'-bis(diphosphate) + Orthophosphate (R03409, EC 3.6.1.11, 3.6.1.40). Catalysed by exopolyphosphatase / guanosine-5'-triphosphate,3'-diphosphate pyrophosphatase: SRO_0581, SRO_3283, SRO_4384.
* Guanosine 3',5'-bis(diphosphate) <=> GDP. Guanosine 3',5'-bis(diphosphate) + H2O <=> GDP + Diphosphate (R00336, EC 3.1.7.2). Catalysed by GTP diphosphokinase / guanosine-3',5'-bis(diphosphate) 3'-diphosphatase: SRO_2042, SRO_5965.
* GDP <=> GTP. GTP + Pyruvate <=> GDP + Phosphoenolpyruvate (R00430, EC 2.7.1.40). Catalysed by pyruvate kinase: SRO_2419, SRO_5465.
* GTP <=> 3',5'-Cyclic GMP. GTP <=> 3',5'-Cyclic GMP + Diphosphate (R00434, EC 4.6.1.1). Catalysed by adenylate cyclase: SRO_2829.
* Guanine <=> GMP. GMP + Diphosphate <=> Guanine + 5-Phospho-alpha-D-ribose 1-diphosphate (R01229, EC 2.4.2.8). Catalysed by hypoxanthine phosphoribosyltransferase: SRO_3330.
* Xanthine <=> Xanthosine 5'-phosphate. Xanthosine 5'-phosphate + Diphosphate <=> Xanthine + 5-Phospho-alpha-D-ribose 1-diphosphate (R02142, EC 2.4.2.8). Catalysed by hypoxanthine phosphoribosyltransferase: SRO_3330.
* Xanthosine 5'-phosphate <=> Xanthosine. Xanthosine 5'-phosphate + H2O <=> Xanthosine + Orthophosphate (R02719, EC 3.1.3.5). Catalysed by 5'-nucleotidase: SRO_5845; 5'-nucleotidase: SRO_4641.
* Xanthosine <=> Xanthine. Xanthosine + Orthophosphate <=> Xanthine + alpha-D-Ribose 1-phosphate (R02297, EC 2.4.2.1). Catalysed by purine-nucleoside phosphorylase: SRO_2843.
* dGTP <=> dGMP. dGTP + H2O <=> dGMP + Diphosphate (R01855, EC 3.6.1.-). Catalysed by XTP/dITP diphosphohydrolase: SRO_4594.
* dGTP <=> Deoxyguanosine. dGTP + H2O <=> Deoxyguanosine + Triphosphate (R01856, EC 3.1.5.1). Catalysed by dGTPase: SRO_5001.
* Deoxyguanosine <=> dGMP. dGMP + H2O <=> Deoxyguanosine + Orthophosphate (R01968, EC 3.1.3.5). Catalysed by 5'-nucleotidase: SRO_5845; 5'-nucleotidase: SRO_4641.
* Deoxyguanosine <=> Guanine. Deoxyguanosine + Orthophosphate <=> Guanine + 2-Deoxy-D-ribose 1-phosphate (R01969, EC 2.4.2.1). Catalysed by purine-nucleoside phosphorylase: SRO_2843.
* Tetrahydrofolate <=> 10-Formyltetrahydrofolate. 10-Formyltetrahydrofolate + H2O <=> Formate + Tetrahydrofolate (R00944, EC 3.5.1.10). Catalysed by formyltetrahydrofolate deformylase: SRO_4156.
* Folinic acid <=> 5,10-Methenyltetrahydrofolate. ATP + Folinic acid + H+ <=> ADP + Orthophosphate + 5,10-Methenyltetrahydrofolate (R02301, EC 6.3.3.2). Catalysed by 5-formyltetrahydrofolate cyclo-ligase: SRO_4292.
* Tetrahydrofolate <=> 10-Formyltetrahydrofolate. L-Methionyl-tRNA + 10-Formyltetrahydrofolate <=> Tetrahydrofolate + N-Formylmethionyl-tRNA (R03940, EC 2.1.2.9). Catalysed by methionyl-tRNA formyltransferase: SRO_1008, SRO_6004.
* Tetrahydrofolate <=> 5,10-Methenyltetrahydrofolate. 5'-Phosphoribosylglycinamide + 5,10-Methenyltetrahydrofolate + H2O <=> 5'-Phosphoribosyl-N-formylglycinamide + Tetrahydrofolate (R04326, EC 2.1.2.2). Catalysed by phosphoribosylglycinamide formyltransferase 1: SRO_2937.
* L-Methionine <=> Methanethiol. O-Acetyl-L-homoserine + Methanethiol <=> L-Methionine + Acetate (R00651, EC 2.5.1.49). Catalysed by O-acetylhomoserine (thiol)-lyase: SRO_1053.
* Thiosulfate <=> Sulfite. Thiosulfate + Cyanide ion <=> Sulfite + Thiocyanate (R01931, EC 2.8.1.1). Catalysed by thiosulfate/3-mercaptopyruvate sulfurtransferase: SRO_1979, SRO_3972.
* Adenylyl sulfate <=> P1,P4-Bis(5'-adenosyl)tetraphosphate. Adenylyl sulfate + ATP <=> Sulfate + P1,P4-Bis(5'-adenosyl)tetraphosphate (R01618, EC 2.7.7.53). Catalysed by ATP adenylyltransferase: SRO_5946.
* AMP <=> Adenosine. ATP + Adenosine <=> ADP + AMP (R00185, EC 2.7.1.20). Catalysed by adenosine kinase: SRO_5305.
* Adenosine <=> Adenine. Adenosine + Orthophosphate <=> Adenine + alpha-D-Ribose 1-phosphate (R01561, EC 2.4.2.1). Catalysed by purine-nucleoside phosphorylase: SRO_2843; purine-nucleoside/S-methyl-5'-thioadenosine phosphorylase / adenosine deaminase: SRO_5382.
* AMP <=> Adenine. AMP + Diphosphate <=> Adenine + 5-Phospho-alpha-D-ribose 1-diphosphate (R00190, EC 2.4.2.7). Catalysed by adenine phosphoribosyltransferase: SRO_5964.
* P1,P4-Bis(5'-adenosyl)tetraphosphate <=> ADP. ADP + ATP <=> Orthophosphate + P1,P4-Bis(5'-adenosyl)tetraphosphate (R00126, EC 2.7.7.53). Catalysed by ATP adenylyltransferase: SRO_5946.
* ATP <=> 3',5'-Cyclic AMP. ATP <=> 3',5'-Cyclic AMP + Diphosphate (R00089, EC 4.6.1.1). Catalysed by adenylate cyclase: SRO_2829.
* dATP <=> dADP. dATP + Pyruvate <=> dADP + Phosphoenolpyruvate (R01138, EC 2.7.1.40). Catalysed by pyruvate kinase: SRO_2419, SRO_5465.
* dADP <=> dAMP. ATP + dAMP <=> ADP + dADP (R01547, EC 2.7.4.3). Catalysed by adenylate kinase: SRO_3025.
* dAMP <=> Deoxyadenosine. dAMP + H2O <=> Deoxyadenosine + Orthophosphate (R02088, EC 3.1.3.5). Catalysed by 5'-nucleotidase: SRO_5845; 5'-nucleotidase: SRO_4641.
* Deoxyadenosine <=> Deoxyinosine. Deoxyadenosine + H2O <=> Deoxyinosine + Ammonia (R02556, EC 3.5.4.4). Catalysed by adenosine deaminase: SRO_2859, SRO_3079, SRO_6688, SRO_6817.
* Deoxyadenosine <=> Adenine. Deoxyadenosine + Orthophosphate <=> Adenine + 2-Deoxy-D-ribose 1-phosphate (R02557, EC 2.4.2.1). Catalysed by purine-nucleoside phosphorylase: SRO_2843.
* Dimethyl sulfone <=> Methanesulfonic acid. Dimethyl sulfone + 2 Reduced FMN + 2 Oxygen <=> Methanesulfonic acid + Formaldehyde + 2 FMN + 2 H2O (R10203, EC 1.14.14.35). Catalysed by dimethylsulfone monooxygenase: SRO_0282.
* Methanesulfonic acid <=> Sulfite. Methanesulfonic acid + Reduced FMN + Oxygen <=> FMN + Sulfite + H2O + Formaldehyde (R10206, EC 1.14.14.34, 1.14.14.5). Catalysed by FMN reductase: SRO_0280, SRO_3222; alkanesulfonate monooxygenase: SRO_0278, SRO_1519.
* L-Methionine <=> Methanethiol. L-Methionine + H2O <=> Methanethiol + Ammonia + 2-Oxobutanoate (R00654, EC 4.4.1.11). Catalysed by methionine-gamma-lyase: SRO_6194.
* Cob(I)yrinate a,c diamide <=> Adenosyl cobyrinate a,c diamide. Cob(I)yrinate a,c diamide + ATP <=> Adenosyl cobyrinate a,c diamide + Triphosphate (R05220, EC 2.5.1.17). Catalysed by cob(I)alamin adenosyltransferase: SRO_2456; cob(I)alamin adenosyltransferase: SRO_5612.
* 1-(5'-Phosphoribosyl)-5-amino-4-imidazolecarboxamide <=> 5-Amino-4-imidazolecarboxyamide. 1-(5'-Phosphoribosyl)-5-amino-4-imidazolecarboxamide + Diphosphate <=> 5-Amino-4-imidazolecarboxyamide + 5-Phospho-alpha-D-ribose 1-diphosphate (R04378, EC 2.4.2.7). Catalysed by adenine phosphoribosyltransferase: SRO_5964.
* Hypoxanthine <=> Adenine. Adenine + H2O <=> Hypoxanthine + Ammonia (R01244, EC 3.5.4.2). Catalysed by adenine deaminase: SRO_4910.
* Hypoxanthine <=> Deoxyinosine. Deoxyinosine + Orthophosphate <=> Hypoxanthine + 2-Deoxy-D-ribose 1-phosphate (R02748, EC 2.4.2.1). Catalysed by purine-nucleoside phosphorylase: SRO_2843.
* IMP <=> Hypoxanthine. IMP + Diphosphate <=> Hypoxanthine + 5-Phospho-alpha-D-ribose 1-diphosphate (R01132, EC 2.4.2.8). Catalysed by hypoxanthine phosphoribosyltransferase: SRO_3330.
* IMP <=> GMP. IMP + Ammonia + NADP+ <=> GMP + NADPH + H+ (R01134, EC 1.7.1.7). Catalysed by GMP reductase: SRO_6014.
* Dimethylallyl diphosphate <=> tRNA containing 6-isopentenyladenosine. Dimethylallyl diphosphate + tRNA adenine <=> Diphosphate + tRNA containing 6-isopentenyladenosine (R01122, EC 2.5.1.75). Catalysed by tRNA dimethylallyltransferase: SRO_2045.
* 3-Methyl-2-oxobutanoic acid <=> L-Valine. L-Valine + Pyruvate <=> 3-Methyl-2-oxobutanoic acid + L-Alanine (R01215, EC 2.6.1.66). Catalysed by alanine-synthesizing transaminase: SRO_0168, SRO_1582, SRO_2791.
* 3-Methyl-2-oxobutanoic acid <=> L-Valine. L-Valine + H2O + NAD+ <=> 3-Methyl-2-oxobutanoic acid + Ammonia + NADH + H+ (R01434, EC 1.4.1.23). Catalysed by valine dehydrogenase (NAD+): SRO_3881.
* 3-Methyl-2-oxobutanoic acid <=> [Dihydrolipoyllysine-residue (2-methylpropanoyl)transferase] S-(2-methylpropanoyl)dihydrolipoyllysine. 3-Methyl-2-oxobutanoic acid + Enzyme N6-(lipoyl)lysine <=> [Dihydrolipoyllysine-residue (2-methylpropanoyl)transferase] S-(2-methylpropanoyl)dihydrolipoyllysine + CO2 (R01701, EC 1.2.4.4). Catalysed by 2-oxoisovalerate dehydrogenase E1 component subunit alpha: SRO_3599, SRO_3611; 2-oxoisovalerate dehydrogenase E1 component subunit beta: SRO_3598, SRO_3610.
* 2-Oxobutanoate <=> 2-(alpha-Hydroxypropyl)thiamine diphosphate. 2-Oxobutanoate + Thiamin diphosphate <=> 2-(alpha-Hydroxypropyl)thiamine diphosphate + CO2 (R10996, EC 1.2.4.4). Catalysed by 2-oxoisovalerate dehydrogenase E1 component subunit alpha: SRO_3599, SRO_3611; 2-oxoisovalerate dehydrogenase E1 component subunit beta: SRO_3598, SRO_3610.
* 2-(alpha-Hydroxypropyl)thiamine diphosphate <=> Enzyme N6-(S-propyldihydrolipoyl)lysine. 2-(alpha-Hydroxypropyl)thiamine diphosphate + Enzyme N6-(lipoyl)lysine <=> Enzyme N6-(S-propyldihydrolipoyl)lysine + Thiamin diphosphate (R10997, EC 1.2.4.4). Catalysed by 2-oxoisovalerate dehydrogenase E1 component subunit alpha: SRO_3599, SRO_3611; 2-oxoisovalerate dehydrogenase E1 component subunit beta: SRO_3598, SRO_3610.
* (S)-3-Methyl-2-oxopentanoic acid <=> [Dihydrolipoyllysine-residue (2-methylpropanoyl)transferase] S-(2-methylbutanoyl)dihydrolipoyllysine. (S)-3-Methyl-2-oxopentanoic acid + Enzyme N6-(lipoyl)lysine <=> [Dihydrolipoyllysine-residue (2-methylpropanoyl)transferase] S-(2-methylbutanoyl)dihydrolipoyllysine + CO2 (R04225, EC 1.2.4.4). Catalysed by 2-oxoisovalerate dehydrogenase E1 component subunit alpha: SRO_3599, SRO_3611; 2-oxoisovalerate dehydrogenase E1 component subunit beta: SRO_3598, SRO_3610.
* (S)-2-Methylbutanoyl-CoA <=> [Dihydrolipoyllysine-residue (2-methylpropanoyl)transferase] S-(2-methylbutanoyl)dihydrolipoyllysine. (S)-2-Methylbutanoyl-CoA + Enzyme N6-(dihydrolipoyl)lysine <=> CoA + [Dihydrolipoyllysine-residue (2-methylpropanoyl)transferase] S-(2-methylbutanoyl)dihydrolipoyllysine (R03174, EC 2.3.1.168). Catalysed by 2-oxoisovalerate dehydrogenase E2 component (dihydrolipoyl transacylase): SRO_3597, SRO_3609.
* alpha-D-Glucose <=> D-Fructose (R00878, EC 5.3.1.5). Catalysed by xylose isomerase: SRO_6397.
* D-Fructose <=> D-Fructose 6-phosphate. ATP + D-Fructose <=> ADP + D-Fructose 6-phosphate (R00760, EC 2.7.1.4). Catalysed by fructokinase: SRO_5525.
* D-Fructose 1-phosphate <=> Glycerone phosphate. D-Fructose 1-phosphate <=> Glycerone phosphate + D-Glyceraldehyde (R02568, EC 4.1.2.13). Catalysed by fructose-bisphosphate aldolase, class II: SRO_3477, SRO_6501.
* D-Fructose 1-phosphate <=> D-Fructose 1,6-bisphosphate. ATP + D-Fructose 1-phosphate <=> ADP + D-Fructose 1,6-bisphosphate (R13203, EC 2.7.1.56). Catalysed by 1-phosphofructokinase: SRO_7387.
* D-Fructose <=> D-Fructose 1-phosphate. Protein N(pi)-phospho-L-histidine + D-Fructose <=> Protein histidine + D-Fructose 1-phosphate (R03232, EC 2.7.1.202). Catalysed by fructose PTS system EIIBC or EIIC component: SRO_7388.
* alpha-D-Glucose <=> beta-D-Glucose (R01602, EC 5.1.3.3). Catalysed by aldose 1-epimerase: SRO_3479, SRO_5049.
* beta-D-Glucose <=> beta-D-Glucose 6-phosphate. ATP + beta-D-Glucose <=> ADP + beta-D-Glucose 6-phosphate (R01600, EC 2.7.1.2). Catalysed by glucokinase: SRO_1529, SRO_4064, SRO_5334, SRO_6473.
* beta-D-Glucose <=> beta-D-Glucose 6-phosphate. Polyphosphate + beta-D-Glucose <=> Polyphosphate + beta-D-Glucose 6-phosphate (R02187, EC 2.7.1.63). Catalysed by polyphosphate glucokinase: SRO_2734.
* alpha-D-Glucose 6-phosphate <=> alpha-D-Glucose. Protein N(pi)-phospho-L-histidine + D-Glucose <=> Protein histidine + alpha-D-Glucose 6-phosphate (R02738, EC 2.7.1.199). Catalysed by sugar PTS system EIIA component: SRO_6100.
* CTP <=> CMP. CTP + H2O <=> CMP + Diphosphate (R00515, EC 3.6.1.-). Catalysed by nucleoside triphosphate pyrophosphatase: SRO_2837.
* CMP <=> Cytidine. CMP + H2O <=> Cytidine + Orthophosphate (R00511, EC 3.1.3.5). Catalysed by 5'-nucleotidase: SRO_5845; 5'-nucleotidase: SRO_4641.
* Cytidine <=> Uridine. Cytidine + H2O <=> Uridine + Ammonia (R01878, EC 3.5.4.5). Catalysed by cytidine deaminase: SRO_2868, SRO_4798.
* Uracil <=> Cytosine. Cytosine + H2O <=> Uracil + Ammonia (R00974, EC 3.5.4.1). Catalysed by cytosine/creatinine deaminase: SRO_3092.
* Uracil <=> Pseudouridine 5'-phosphate. Uracil + D-Ribose 5-phosphate <=> Pseudouridine 5'-phosphate + H2O (R01055, EC 4.2.1.70). Catalysed by pseudouridylate synthase: SRO_5506.
* CMP <=> Cytidine. ATP + Cytidine <=> ADP + CMP (R00513, EC 2.7.1.48). Catalysed by uridine kinase: SRO_2851.
* CMP <=> Cytidine. UTP + Cytidine <=> UDP + CMP (R00516). Catalysed by uridine kinase: SRO_2851.
* CMP <=> Cytidine. GTP + Cytidine <=> GDP + CMP (R00517, EC 2.7.1.48). Catalysed by uridine kinase: SRO_2851.
* CMP <=> Cytidine. dATP + Cytidine <=> dADP + CMP (R01548). Catalysed by uridine kinase: SRO_2851.
* CMP <=> Cytidine. dGTP + Cytidine <=> dGDP + CMP (R02091). Catalysed by uridine kinase: SRO_2851.
* CMP <=> Cytidine. dCTP + Cytidine <=> dCDP + CMP (R02371). Catalysed by uridine kinase: SRO_2851.
* CMP <=> Cytidine. dUTP + Cytidine <=> dUDP + CMP (R02372). Catalysed by uridine kinase: SRO_2851.
* CDP <=> CMP. ATP + CMP <=> ADP + CDP (R00512, EC 2.7.4.25). Catalysed by CMP/dCMP kinase: SRO_5710.
* dCTP <=> dUTP. dCTP + H2O <=> dUTP + Ammonia (R02325, EC 3.5.4.13). Catalysed by dCTP deaminase: SRO_3503.
* dUDP <=> dUMP. ATP + dUMP <=> ADP + dUDP (R02098, EC 2.7.4.9). Catalysed by dTMP kinase: SRO_1588, SRO_3385.
* D-Proline <=> 1-Pyrroline-2-carboxylate. D-Proline + Oxygen <=> 1-Pyrroline-2-carboxylate + Hydrogen peroxide (R02894, EC 1.4.3.3). Catalysed by D-amino-acid oxidase: SRO_1225.
* L-Serine <=> Dehydroalanine. L-Serine <=> Dehydroalanine + H2O (R00590, EC 4.3.1.17). Catalysed by L-serine dehydratase: SRO_2368.
* L-Serine <=> L-Cysteine. L-Serine + Hydrogen sulfide <=> L-Cysteine + H2O (R00891, EC 4.2.1.22). Catalysed by cystathionine beta-synthase: SRO_4395.
* L-Serine <=> 5,10-Methylenetetrahydromethanopterin. L-Serine + 5,6,7,8-Tetrahydromethanopterin <=> 5,10-Methylenetetrahydromethanopterin + Glycine + H2O (R09099, EC 2.1.2.1). Catalysed by glycine hydroxymethyltransferase: SRO_2367, SRO_2473, SRO_2913.
* D-Glycerate <=> 2-Hydroxy-3-oxopropanoate. D-Glycerate + NAD+ <=> 2-Hydroxy-3-oxopropanoate + NADH + H+ (R01745, EC 1.1.1.60). Catalysed by 2-hydroxy-3-oxopropionate reductase: SRO_1632.
* D-Glycerate <=> 2-Hydroxy-3-oxopropanoate. D-Glycerate + NADP+ <=> 2-Hydroxy-3-oxopropanoate + NADPH + H+ (R01747, EC 1.1.1.60). Catalysed by 2-hydroxy-3-oxopropionate reductase: SRO_1632.
* Chitin <=> N-Acetyl-D-glucosamine. Chitin + H2O <=> N-Acetyl-D-glucosamine + Chitin (R01206, EC 3.2.1.14). Catalysed by chitinase: SRO_0586, SRO_2461, SRO_7291.
* Chitosan <=> D-Glucosaminide. Chitosan + H2O <=> D-Glucosaminide + Chitosan (R02833, EC 3.2.1.132). Catalysed by chitosanase: SRO_6811.
* Chitin <=> Chitobiose. Chitin + H2O <=> Chitobiose + Chitin (R02334, EC 3.2.1.14). Catalysed by chitinase: SRO_0586, SRO_2461, SRO_7291.
* Chitobiose <=> N-Acetyl-D-glucosamine. Chitobiose + H2O <=> 2 N-Acetyl-D-glucosamine (R00022, EC 3.2.1.52). Catalysed by beta-N-acetylhexosaminidase: SRO_1814, SRO_4709, SRO_6424; hexosaminidase: SRO_2896, SRO_4536, SRO_4683.
* Uroporphyrinogen I <=> Coproporphyrinogen I. Uroporphyrinogen I <=> Coproporphyrinogen I + 4 CO2 (R04972, EC 4.1.1.37). Catalysed by uroporphyrinogen decarboxylase: SRO_1771.
* Protoporphyrin <=> Magnesium protoporphyrin. ATP + Protoporphyrin + Magnesium cation + H2O <=> ADP + Orthophosphate + Magnesium protoporphyrin + 2 H+ (R03877, EC 6.6.1.1). Catalysed by magnesium chelatase subunit D: SRO_5613.
* Heme <=> Heme O. Heme + H2O + trans,trans-Farnesyl diphosphate <=> Heme O + Diphosphate (R07411, EC 2.5.1.141). Catalysed by heme o synthase: SRO_5546.
* Heme O <=> Heme A. Heme O + H2O + 2 Acceptor <=> Heme A + 2 Reduced acceptor (R07412, EC 1.17.99.9). Catalysed by heme a synthase: SRO_5549.
* Heme <=> Biliverdin. Heme + 6 Reduced ferredoxin + 3 Oxygen + 6 H+ <=> Biliverdin + Fe2+ + CO + 6 Oxidized ferredoxin + 3 H2O (R11579, EC 1.14.15.20). Catalysed by heme oxygenase (biliverdin-producing, ferredoxin): SRO_5192.
* Hydroxyproline <=> L-1-Pyrroline-3-hydroxy-5-carboxylate. Hydroxyproline + NAD+ <=> L-1-Pyrroline-3-hydroxy-5-carboxylate + NADH + H+ (R03291, EC 1.5.1.2). Catalysed by pyrroline-5-carboxylate reductase: SRO_3272.
* Hydroxyproline <=> L-1-Pyrroline-3-hydroxy-5-carboxylate. Hydroxyproline + NADP+ <=> L-1-Pyrroline-3-hydroxy-5-carboxylate + NADPH + H+ (R03293, EC 1.5.1.2). Catalysed by pyrroline-5-carboxylate reductase: SRO_3272.
* L-Proline <=> D-Proline (R01255, EC 5.1.1.4). Catalysed by proline racemase: SRO_0311.
* alpha-D-Ribose 1-phosphate <=> D-Ribose 5-phosphate (R01057, EC 5.4.2.2). Catalysed by phosphoglucomutase: SRO_6814.
* UMP <=> UTP. UTP + H2O <=> UMP + Diphosphate (R00662, EC 3.6.1.-). Catalysed by nucleoside triphosphate pyrophosphatase: SRO_2837.
* UMP <=> Uridine. UMP + H2O <=> Uridine + Orthophosphate (R00963, EC 3.1.3.5). Catalysed by 5'-nucleotidase: SRO_5845; 5'-nucleotidase: SRO_4641.
* UMP <=> Uracil. UMP + Diphosphate <=> Uracil + 5-Phospho-alpha-D-ribose 1-diphosphate (R00966, EC 2.4.2.9). Catalysed by uracil phosphoribosyltransferase: SRO_3804; pyrimidine operon attenuation protein / uracil phosphoribosyltransferase: SRO_5988.
* UMP <=> Uridine. UTP + Uridine <=> UDP + UMP (R00967). Catalysed by uridine kinase: SRO_2851.
* UMP <=> Uridine. GTP + Uridine <=> GDP + UMP (R00968, EC 2.7.1.48). Catalysed by uridine kinase: SRO_2851.
* UMP <=> Uridine. ITP + Uridine <=> IDP + UMP (R00970). Catalysed by uridine kinase: SRO_2851.
* UMP <=> Uridine. dGTP + Uridine <=> dGDP + UMP (R01880). Catalysed by uridine kinase: SRO_2851.
* UMP <=> Uridine. dTTP + Uridine <=> dTDP + UMP (R02097). Catalysed by uridine kinase: SRO_2851.
* UMP <=> Uridine. dCTP + Uridine <=> dCDP + UMP (R02327). Catalysed by uridine kinase: SRO_2851.
* UMP <=> Uridine. dUTP + Uridine <=> dUDP + UMP (R02332). Catalysed by uridine kinase: SRO_2851.
* Thiamin diphosphate <=> Thiamin monophosphate. Thiamin diphosphate + H2O <=> Thiamin monophosphate + Orthophosphate (R00615, EC 3.6.1.-). Catalysed by ribosome biogenesis GTPase / thiamine phosphate phosphatase: SRO_1676, SRO_2595.
* Thiamin diphosphate <=> Thiamin triphosphate. Thiamin diphosphate + ADP <=> Thiamin triphosphate + AMP (R11319, EC 2.7.4.3). Catalysed by adenylate kinase: SRO_3025.
* 1-Phosphatidyl-D-myo-inositol <=> Inositol 1-phosphate. 1-Phosphatidyl-D-myo-inositol + H2O <=> Inositol 1-phosphate + 1,2-Diacyl-sn-glycerol (R03332, EC 3.1.4.3). Catalysed by phospholipase C: SRO_1260, SRO_4711, SRO_6668, SRO_6951.
* Inositol 1-phosphate <=> myo-Inositol. Inositol 1-phosphate + H2O <=> myo-Inositol + Orthophosphate (R01185, EC 3.1.3.25). Catalysed by myo-inositol-1(or 4)-monophosphatase: SRO_0578, SRO_0707, SRO_1973.
* myo-Inositol <=> 2,4,6/3,5-Pentahydroxycyclohexanone. myo-Inositol + NAD+ <=> 2,4,6/3,5-Pentahydroxycyclohexanone + NADH + H+ (R01183, EC 1.1.1.18). Catalysed by myo-inositol 2-dehydrogenase / D-chiro-inositol 1-dehydrogenase: SRO_1111, SRO_1534, SRO_6669.
* 2,4,6/3,5-Pentahydroxycyclohexanone <=> 3D-3,5/4-Trihydroxycyclohexane-1,2-dione. 2,4,6/3,5-Pentahydroxycyclohexanone <=> 3D-3,5/4-Trihydroxycyclohexane-1,2-dione + H2O (R02782, EC 4.2.1.44). Catalysed by inosose dehydratase: SRO_1113.
* 3D-3,5/4-Trihydroxycyclohexane-1,2-dione <=> 5-Deoxy-D-glucuronate. 3D-3,5/4-Trihydroxycyclohexane-1,2-dione + H2O <=> 5-Deoxy-D-glucuronate (R08603, EC 3.7.1.22). Catalysed by 3D-(3,5/4)-trihydroxycyclohexane-1,2-dione acylhydrolase (decyclizing): SRO_4746.
* 5-Deoxy-D-glucuronate <=> 2-Deoxy-5-keto-D-gluconic acid (R08503, EC 5.3.1.30). Catalysed by 5-deoxy-glucuronate isomerase: SRO_4745.
* 1-Phosphatidyl-D-myo-inositol <=> Phosphatidyl-myo-inositol monomannoside. GDP-D-mannose + 1-Phosphatidyl-D-myo-inositol <=> GDP + Phosphatidyl-myo-inositol monomannoside (R12038, EC 2.4.1.345). Catalysed by phosphatidyl-myo-inositol alpha-mannosyltransferase: SRO_5952.
* Phosphatidyl-myo-inositol monomannoside <=> Triacylated phosphatidyl-myo-inositol monomannoside. Acyl-CoA + Phosphatidyl-myo-inositol monomannoside <=> CoA + Triacylated phosphatidyl-myo-inositol monomannoside (R12039, EC 2.3.1.265). Catalysed by phosphatidylinositol dimannoside acyltransferase: SRO_5951.
* Triacylated phosphatidyl-myo-inositol monomannoside <=> Triacylated phosphatidyl-myo-inositol dimannoside. GDP-D-mannose + Triacylated phosphatidyl-myo-inositol monomannoside <=> GDP + Triacylated phosphatidyl-myo-inositol dimannoside (R12041, EC 2.4.1.346). Catalysed by phosphatidyl-myo-inositol dimannoside synthase: SRO_5328.
* Triacylated phosphatidyl-myo-inositol dimannoside <=> Triacylated phosphatidyl-myo-inositol trimannoside. GDP-D-mannose + Triacylated phosphatidyl-myo-inositol dimannoside <=> GDP + Triacylated phosphatidyl-myo-inositol trimannoside (R11994, EC 2.4.1.-). Catalysed by alpha-1,6-mannosyltransferase: SRO_6070.
* Phosphatidyl-myo-inositol monomannoside <=> Phosphatidyl-myo-inositol dimannoside. GDP-D-mannose + Phosphatidyl-myo-inositol monomannoside <=> GDP + Phosphatidyl-myo-inositol dimannoside (R12040, EC 2.4.1.346). Catalysed by phosphatidyl-myo-inositol dimannoside synthase: SRO_5328.
* Phosphatidyl-myo-inositol dimannoside <=> Triacylated phosphatidyl-myo-inositol dimannoside. Acyl-CoA + Phosphatidyl-myo-inositol dimannoside <=> CoA + Triacylated phosphatidyl-myo-inositol dimannoside (R12042, EC 2.3.1.265). Catalysed by phosphatidylinositol dimannoside acyltransferase: SRO_5951.
* Menaquinone <=> Menaquinol. Menaquinone + H+ + NADH <=> Menaquinol + NAD+ (R02964, EC 1.6.5.2). Catalysed by NAD(P)H dehydrogenase (quinone): SRO_1644; NAD(P)H dehydrogenase (quinone): SRO_2242; NAD(P)H dehydrogenase (quinone): SRO_0122, SRO_2158, SRO_3119, SRO_7489.
* 2-Polyprenyl-6-methoxy-1,4-benzoquinone <=> 2-Polyprenyl-3-methyl-6-methoxy-1,4-benzoquinone. 2-Polyprenyl-6-methoxy-1,4-benzoquinone + S-Adenosyl-L-methionine <=> 2-Polyprenyl-3-methyl-6-methoxy-1,4-benzoquinone + S-Adenosyl-L-homocysteine (R08774). Catalysed by demethylmenaquinone methyltransferase / 2-methoxy-6-polyprenyl-1,4-benzoquinol methylase: SRO_3154.
* Links Ubiquinol and Ubiquinone. 2 Ubiquinol + Oxygen + 4 H+ <=> 2 Ubiquinone + 2 H2O + 4 H+ (R11325, EC 7.1.1.7). Catalysed by cytochrome bd ubiquinol oxidase subunit I: SRO_1500, SRO_3733; cytochrome bd ubiquinol oxidase subunit II: SRO_3734.
* L-Homocysteine <=> L-Methionine. S-Methyl-L-methionine + L-Homocysteine <=> 2 L-Methionine (R11063, EC 2.1.1.10). Catalysed by homocysteine S-methyltransferase: SRO_1694.
* meso-2,6-Diaminoheptanedioate <=> UDP-N-acetylmuramoyl-L-alanyl-gamma-D-glutamyl-meso-2,6-diaminopimelate. ATP + UDP-N-acetylmuramoyl-L-alanyl-D-glutamate + meso-2,6-Diaminoheptanedioate <=> ADP + Orthophosphate + UDP-N-acetylmuramoyl-L-alanyl-gamma-D-glutamyl-meso-2,6-diaminopimelate (R02788, EC 6.3.2.13). Catalysed by UDP-N-acetylmuramoyl-L-alanyl-D-glutamate--2,6-diaminopimelate ligase: SRO_5374.
* UDP-N-acetylmuramoyl-L-alanyl-gamma-D-glutamyl-meso-2,6-diaminopimelate <=> UDP-N-acetylmuramoyl-L-alanyl-D-glutamyl-6-carboxy-L-lysyl-D-alanyl-D-alanine. ATP + UDP-N-acetylmuramoyl-L-alanyl-gamma-D-glutamyl-meso-2,6-diaminopimelate + D-Alanyl-D-alanine <=> ADP + Orthophosphate + UDP-N-acetylmuramoyl-L-alanyl-D-glutamyl-6-carboxy-L-lysyl-D-alanyl-D-alanine (R04617, EC 6.3.2.10). Catalysed by UDP-N-acetylmuramoyl-tripeptide--D-alanyl-D-alanine ligase: SRO_5375.
* UDP-N-acetylmuramoyl-L-alanyl-D-glutamyl-6-carboxy-L-lysyl-D-alanyl-D-alanine <=> Undecaprenyl-diphospho-N-acetylmuramoyl-L-alanyl-D-glutamyl-meso-2,6-diaminopimeloyl-D-alanyl-D-alanine. UDP-N-acetylmuramoyl-L-alanyl-D-glutamyl-6-carboxy-L-lysyl-D-alanyl-D-alanine + di-trans,poly-cis-Undecaprenyl phosphate <=> UMP + Undecaprenyl-diphospho-N-acetylmuramoyl-L-alanyl-D-glutamyl-meso-2,6-diaminopimeloyl-D-alanyl-D-alanine (R05630, EC 2.7.8.13). Catalysed by phospho-N-acetylmuramoyl-pentapeptide-transferase: SRO_5376.
* Undecaprenyl-diphospho-N-acetylmuramoyl-L-alanyl-D-glutamyl-meso-2,6-diaminopimeloyl-D-alanyl-D-alanine <=> Undecaprenyl-diphospho-N-acetylmuramoyl-(N-acetylglucosamine)-L-alanyl-D-glutamyl-meso-2,6-diaminopimeloyl-D-alanyl-D-alanine. Undecaprenyl-diphospho-N-acetylmuramoyl-L-alanyl-D-glutamyl-meso-2,6-diaminopimeloyl-D-alanyl-D-alanine + UDP-N-acetyl-alpha-D-glucosamine <=> Undecaprenyl-diphospho-N-acetylmuramoyl-(N-acetylglucosamine)-L-alanyl-D-glutamyl-meso-2,6-diaminopimeloyl-D-alanyl-D-alanine + UDP (R05032, EC 2.4.1.227). Catalysed by UDP-N-acetylglucosamine--N-acetylmuramyl-(pentapeptide) pyrophosphoryl-undecaprenol N-acetylglucosamine transferase: SRO_4541, SRO_5379.
* Sucrose <=> D-Glucose + D-Fructose. Sucrose + H2O <=> D-Fructose + D-Glucose (R00801, EC 3.2.1.20). Catalysed by alpha-glucosidase: SRO_0585, SRO_3561, SRO_5240, SRO_6096, SRO_7205.
* alpha,alpha-Trehalose <=> D-Glucose. alpha,alpha-Trehalose + H2O <=> 2 D-Glucose (R00010, EC 3.2.1.28). Catalysed by alpha,alpha-trehalase: SRO_0537.
* alpha,alpha-Trehalose <=> D-Glucose. alpha,alpha-Trehalose + Orthophosphate <=> D-Glucose + beta-D-Glucose 1-phosphate (R02727, EC 2.4.1.64). Catalysed by alpha,alpha-trehalose phosphorylase: SRO_0637, SRO_7000.
* UDP-glucose <=> alpha,alpha'-Trehalose 6-phosphate. UDP-glucose + alpha-D-Glucose 6-phosphate <=> UDP + alpha,alpha'-Trehalose 6-phosphate (R02737, EC 2.4.1.15). Catalysed by trehalose 6-phosphate synthase: SRO_4068.
* alpha,alpha'-Trehalose 6-phosphate <=> alpha,alpha-Trehalose. alpha,alpha'-Trehalose 6-phosphate + H2O <=> alpha,alpha-Trehalose + Orthophosphate (R02778, EC 3.1.3.12). Catalysed by trehalose 6-phosphate phosphatase: SRO_4067.
* Cellulose <=> Cellobiose. Cellulose + H2O <=> Cellulose + Cellobiose (R02886, EC 3.2.1.91). Catalysed by cellulose 1,4-beta-cellobiosidase: SRO_0551.
* Cellobiose <=> D-Glucose. Cellobiose + H2O <=> 2 D-Glucose (R00306, EC 3.2.1.21). Catalysed by beta-glucosidase: SRO_2294; beta-glucosidase: SRO_1291, SRO_4671, SRO_4925.
* Cellulose <=> Cellodextrin. Cellulose + H2O <=> Cellulose + Cellodextrin (R11307, EC 3.2.1.4). Catalysed by endoglucanase: SRO_0300, SRO_0552.
* Cellodextrin <=> Cellobiose. Cellodextrin + (n-2) H2O <=> (n-2) D-Glucose + Cellobiose (R02887, EC 3.2.1.21). Catalysed by beta-glucosidase: SRO_2294; beta-glucosidase: SRO_1291, SRO_4671, SRO_4925.
* Cellodextrin <=> Cellobiose (R11308, EC 3.2.1.4, 3.2.1.91). Catalysed by endoglucanase: SRO_0300, SRO_0552; cellulose 1,4-beta-cellobiosidase: SRO_0551.
* beta-D-Glucoside <=> D-Glucose. beta-D-Glucoside + H2O <=> D-Glucose + ROH (R03527, EC 3.2.1.21). Catalysed by beta-glucosidase: SRO_2294; beta-glucosidase: SRO_1291, SRO_4671, SRO_4925.
* D-Glucuronolactone <=> D-Glucarate. D-Glucuronolactone + NAD+ + 2 H2O <=> D-Glucarate + NADH + H+ (R02957, EC 1.2.1.3). Catalysed by aldehyde dehydrogenase (NAD+): SRO_2848, SRO_3341, SRO_5126, SRO_5762.
* D-Glucarate <=> 5-Dehydro-4-deoxy-D-glucarate. D-Glucarate <=> 5-Dehydro-4-deoxy-D-glucarate + H2O (R02752, EC 4.2.1.40). Catalysed by glucarate dehydratase: SRO_7084.
* 5-Dehydro-4-deoxy-D-glucarate <=> 2,5-Dioxopentanoate. 5-Dehydro-4-deoxy-D-glucarate <=> 2,5-Dioxopentanoate + H2O + CO2 (R02279, EC 4.2.1.41). Catalysed by 5-dehydro-4-deoxyglucarate dehydratase: SRO_7083.
* 2,5-Dioxopentanoate <=> 2-Oxoglutarate. 2,5-Dioxopentanoate + NAD+ + H2O <=> 2-Oxoglutarate + NADH + H+ (R11768, EC 1.2.1.-). Catalysed by alpha-ketoglutaric semialdehyde dehydrogenase: SRO_0312.
